Path2Models BMID000000142456: Ascorbate and aldarate metabolism
Organism: Pseudomonas stutzeri (strain DSM 4166 / CMT.9.A)
8 reactions and 9 genes.
The model assigns no subsystems; reactions are grouped by the KEGG pathway of their KEGG reaction, so a group may be only a fragment of its pathway. Arrows are two-way because the pipeline did not curate directions.

reaction | equation | compartment | EC | gene rule | PMID
L-galactose:NAD+ 1-oxidoreductase | H(+) + NADH(2-) + L-galactono-1,4-lactone ⇌ L-galactopyranose + NAD(+) | intracellular | 1.1.1.122, 1.1.1.316 | PSTAA_2034 | -
D-Glucuronolactone:NAD+ oxidoreductase | 3 H(+) + NADH(2-) + D-glucarate ⇌ D-glucurono-6,3-lactone + 2 H2O + NAD(+) | intracellular | 1.2.1.3 | PSTAA_2103 or PSTAA_3772 or PSTAA_3997 | -
D-Glucarate hydro-lyase | H2O + 5-dehydro-4-deoxy-D-glucarate(2-) ⇌ D-glucarate | intracellular | 4.2.1.40 | PSTAA_3996 or PSTAA_3999 | -
D-glucarate hydro-lyase | H2O + 2-dehydro-3-deoxy-D-glucarate(2-) ⇌ D-glucarate | intracellular | 4.2.1.40 | PSTAA_3996 or PSTAA_3999 | -
galactarate hydro-lyase (5-dehydro-4-deoxy-D-glucarate-forming) | H2O + 5-dehydro-4-deoxy-D-glucarate(2-) ⇌ D-galactarate | intracellular | 4.2.1.42 | PSTAA_3995 | -
5-Dehydro-4-deoxy-D-glucarate hydro-lyase (decarboxylating) | H(+) + 5-dehydro-4-deoxy-D-glucarate(2-) ⇌ CO(2) + H2O + 2,5-dioxopentanoate | intracellular | 4.2.1.41 | PSTAA_3998 | -
2,5-dioxopentanoate:NADP+ 5-oxidoreductase | H2O + NADP(+) + 2,5-dioxopentanoate ⇌ 2 H(+) + 2-oxoglutarate + NADPH | intracellular | 1.2.1.-, 1.2.1.26, 1.2.1.3 | PSTAA_2103 or PSTAA_3772 or PSTAA_3997 | -
L-Gulono-1,4-lactone lactonohydrolase | H2O + L-gulono-1,4-lactone ⇌ H(+) + L-gulonate | intracellular | 3.1.1.17, 3.1.1.25 | PSTAA_1650 | -